Phosphonate and phosphinate metabolism in Lactobacillus salivarius (strain CECT 5713)
Subsystem of Path2Models BMID000000142395, a genome-scale metabolic model of Lactobacillus salivarius (strain CECT 5713). It holds 1 reaction and 1 gene.
The model assigns no subsystems; reactions are grouped by the KEGG pathway of their KEGG reaction, so a group may be only a fragment of its pathway. Arrows are two-way because the pipeline did not curate directions.

- H(+) + CoA + N-acetyl demethylphosphinothricin <=> acetyl-CoA(4-) + demethyl-phosphinothricin in the intracellular. acetyl-CoA:demethylphosphinothricin N-acetyltransferase (EC 2.3.1.-), encoded by HN6_00561.